AGORA2 Escherichia coli O104 H4 str 11 4522: Plant polysaccharide degradation
Organism: Escherichia coli O104 H4 str 11 4522
6 reactions and 6 genes.

reaction | equation | compartment | EC | gene rule | PMID
ABGAFT: UDP-apiose:apigenin 7-O-beta-D-glucoside 2-O-beta-D-apiofuranosyltransferase | Apigenin 7-O-beta-D-glucoside + UDP-apiose <-> Apigenin 7-O-[beta-D-apiosyl-(1->2)-beta-D-glucoside] + H+ + UDP | cytosol | - | EUIG_RS07340 | -
ARABPT: ATP:L-arabinose 1-phosphotransferase | L-arabinose + ATP <-> ADP + beta-L-Arabinose 1-phosphate | cytosol | - | WP_000144117.1 or EUIG_RS11975 | -
GALS3: a-galactosidase (melibiose) | H2O + Melibiose -> D-Galactose + D-glucose | cytosol | 3.2.1.22 | EUIG_RS10915 | -
STYSGH: a-galactosidase (stachyose) | H2O + Stachyose <-> D-Galactose + Raffinose | cytosol | 3.2.1.22 | EUIG_RS10915 | -
RAFGH: Raffinose galactohydrolase | H2O + Raffinose -> D-Galactose + Sucrose | cytosol | 3.2.1.22 | EUIG_RS10915 | -
SUCR: sucrose hydrolyzing enzyme | H2O + Sucrose -> D-Fructose + D-glucose | cytosol | 3.2.1.26 | EUIG_RS05875 or WP_000649004.1 | -